Pantothenate and CoA biosynthesis in Rothia dentocariosa ATCC 17931
Subsystem of 762948.4 (emmamglass/ProbioticsAndWomensHealth), a genome-scale metabolic model of Rothia dentocariosa ATCC 17931. It holds 12 reactions and 12 genes.
The model file names no subsystems; reactions are grouped by the subsystem or pathway that their identifiers have in BiGG, VMH, KEGG or MetaCyc, so a group may be only a fragment of its pathway.
Gene identifiers with a prefix, such as rdn:HMPREF0733_10556, appear to be sequence matches in KEGG and can belong to other species.

1. CoA:apo-[acyl-carrier-protein] pantetheinephosphotransferase, EC 2.7.8.-, 2.7.8.7
   apo-ACP + CoA <=> ACP + Adenosine 3-5-bisphosphate  (cytosol)
   Genes: rdn:HMPREF0733_10556 or rdn:HMPREF0733_10262

2. ATP:pantothenate 4'-phosphotransferase, EC 2.7.1.33, 2.7.1.34
   Pantetheine + ATP <=> Phosphopantetheine + ADP + H+  (cytosol)
   Genes: rdn:HMPREF0733_10264

3. Pantetheine-Phosphate Adenylyltransferase, EC 2.7.7.3
   ATP + Phosphopantetheine => PPi + Dephospho-CoA  (cytosol)
   Genes: rdn:HMPREF0733_12134 or rhoz:GXP67_34180

4. Dephospho-Coa Kinase, EC 2.7.1.24
   Dephospho-CoA + ATP => ADP + CoA + H+  (cytosol)
   Genes: rdn:HMPREF0733_11834

5. ATP:pantothenate 4'-phosphotransferase, EC 2.7.1.33
   PAN + ATP <=> ADP + H+ + 4-phosphopantothenate  (cytosol)
   Genes: rdn:HMPREF0733_10264

6. (R)-4'-Phosphopantothenate:L-Cysteine Ligase, EC 6.3.2.5
   4-phosphopantothenate + CTP + L-Cysteine => PPi + CMP + 2 H+ + (R)-4'-Phosphopantothenoyl-L-cysteine  (cytosol)
   Genes: rdn:HMPREF0733_11984

7. N-[(R)-4'-Phosphopantothenoyl]-L-cysteine carboxy-lyase, EC 4.1.1.36
   (R)-4'-Phosphopantothenoyl-L-cysteine + H+ => Phosphopantetheine + CO2  (cytosol)
   Genes: rdn:HMPREF0733_11984

8. ATP:pantothenate 4'-phosphotransferase, EC 2.7.1.33
   N-Pantothenoylcysteine + ATP <=> ADP + H+ + (R)-4'-Phosphopantothenoyl-L-cysteine  (cytosol)
   Genes: rdn:HMPREF0733_10264

9. Acetolactate Synthase, EC 2.2.1.6
   2 Pyruvate + H+ => CO2 + ALCTT  (cytosol)
   Genes: rdn:HMPREF0733_12200 or rdn:HMPREF0733_12199

10. 2,3-Dihydroxy-3-Methylbutanoate:Nadp+ Oxidoreductase (Isomerizing), EC 1.1.1.86
   ALCTT + NADPH + H+ <=> 2,3-Dihydroxy-isovalerate + NADP  (cytosol)
   Genes: rdn:HMPREF0733_12198

11. 2,3-Dihydroxy-3-methylbutanoate hydro-lyase, EC 4.2.1.9
   2,3-Dihydroxy-isovalerate => H2O + 3-Methyl-2-oxobutanoate  (cytosol)
   Genes: rdn:HMPREF0733_11188

12. 3-CH3-2-OXOBUTANOATE-OH-CH3-XFER-RXN, EC 2.1.2.11
   H2O + 3-Methyl-2-oxobutanoate + 5-10-Methylenetetrahydrofolate <=> 2-Dehydropantoate + Tetrahydrofolate  (cytosol)
   Genes: rdn:HMPREF0733_11688